AGORA 1.03 Enterococcus faecalis V583: Pentose and glucuronate interconversions
Organism: Enterococcus faecalis V583
7 reactions and 9 genes.

1. L-arabinitol:NADP oxidoreductase
   L-arabinitol + NADP+ <=> L-arabinose + H+ + NADPH  (cytosol)
   Genes: 6666666.59017.peg.607 or 6666666.59017.peg.1093

2. D-mannonate hydrolyase, EC 4.2.1.8
   D-Mannonate => 2-Dehydro-3-deoxy-D-gluconate + H2O  (cytosol)
   Genes: 6666666.59017.peg.2989

3. 2-dehydro-3-deoxygluconokinase, EC 2.7.1.178, 2.7.1.45
   2-Dehydro-3-deoxy-D-gluconate + ATP => 2-Dehydro-3-deoxy-D-gluconate 6-phosphate + ADP + H+  (cytosol)
   Genes: 6666666.59017.peg.408 or 6666666.59017.peg.2174

4. L-ribulose-5-phosphate 3-epimerase
   L-Ribulose 5-phosphate <=> L-Xylulose 5-phosphate  (cytosol)
   Genes: 6666666.59017.peg.2972

5. L-ribulose-phosphate 4-epimerase, EC 5.1.3.4
   L-Ribulose 5-phosphate <=> D-xylulose 5-phosphate(2-)  (cytosol)
   Genes: 6666666.59017.peg.1087

6. Rhamnulokinase
   ATP + L-xylulose <=> ADP + H+ + L-Xylulose 1-phosphate  (cytosol)
   Genes: 6666666.59017.peg.416

7. xylose isomerase, EC 5.3.1.5
   aldehydo-D-xylose <=> D-xylulose  (cytosol)
   Genes: 6666666.59017.peg.539

Genes: 6666666.59017.peg.607, 6666666.59017.peg.1093, 6666666.59017.peg.408, 6666666.59017.peg.2174, 6666666.59017.peg.2989, 6666666.59017.peg.2972, 6666666.59017.peg.1087, 6666666.59017.peg.416, 6666666.59017.peg.539